One subsystem of bigg_universe (cdanielmachado/carveme), a genome-scale metabolic model of an organism or community that the file does not name: 200 reactions.
The model file names no subsystems; reactions are grouped by the subsystem or pathway that their identifiers have in BiGG, VMH, KEGG or MetaCyc, so a group may be only a fragment of its pathway.

1. 3  4 hydroxyphenyl pyruvate peroxisomal transport via proton symport
   3-(4-Hydroxyphenyl)pyruvate [cytosol] + H+ [cytosol] ⇌ 3-(4-Hydroxyphenyl)pyruvate [peroxisome/glyoxysome] + H+ [peroxisome/glyoxysome]

2. Transport of 3-Hydroxy-Adipate, Peroxisomal
   3-Hydroxy-Adipate [peroxisome/glyoxysome] ⇌ 3-Hydroxy-Adipate [cytosol]

3. Transportof 3-Hydroxy-Sebacic Acid, Peroxisomal
   3-Hydroxy-Sebacic Acid [peroxisome/glyoxysome] ⇌ 3-Hydroxy-Sebacic Acid [cytosol]

4. Transport of 3-Hydoxy-Suberic Acid, Peroxisomal
   3-Hydoxy-Suberic Acid [peroxisome/glyoxysome] ⇌ 3-Hydoxy-Suberic Acid [cytosol]

5. 4 hydroxy 2 oxoglutarate peroxisomal transport via diffusion
   4 Hydroxy 2 oxoglutarate [cytosol] ⇌ 4 Hydroxy 2 oxoglutarate [peroxisome/glyoxysome]

6. Transport of 5-Amino-2-Oxopentanoic Acid, Peroxisome
   5-Amino-2-oxopentanoate [peroxisome/glyoxysome] ⇌ 5-Amino-2-oxopentanoate [cytosol]

7. Transport of 5-Guanidino-2-Oxopentanoic Acid, Peroxisomal
   2-Oxoarginine [peroxisome/glyoxysome] ⇌ 2-Oxoarginine [cytosol]

8. Acetoacetate transport via diffusion, glyoxysome
   Acetoacetate [cytosol] ⇌ Acetoacetate [peroxisome/glyoxysome]

9. Acetaldehyde transport via diffusion, glyoxysome
   Acetaldehyde [peroxisome/glyoxysome] ⇌ Acetaldehyde [cytosol]

10. Acetylcarnitine transport out of peroxisome
   O Acetylcarnitine [peroxisome/glyoxysome] ⇌ O Acetylcarnitine [cytosol]

11. Carnitine acetylcarnitine carrier  peroxisomal
   O Acetylcarnitine [peroxisome/glyoxysome] + L-Carnitine [cytosol] ⇌ O Acetylcarnitine [cytosol] + L-Carnitine [peroxisome/glyoxysome]

12. Esterification of Butyrylcoa to Butyrylcarnitine for Transport
   Butanoyl-CoA + L-Carnitine ⇌ Butyryl carnitine + CoA  (peroxisome/glyoxysome)

13. Transport of Bytyrylcarnitine from Peroxisomes
   Butyryl carnitine [peroxisome/glyoxysome] ⇌ Butyryl carnitine [cytosol]

14. Esterification of Of Hexanoylcoa for Transport into Cytosol
   L-Carnitine + Hexanoyl-CoA (n-C6:0CoA) ⇌ Hexanoyl Carnitine + CoA  (peroxisome/glyoxysome)

15. Transport of Hexanoylcarnitine into Cytosol
   Hexanoyl Carnitine [peroxisome/glyoxysome] ⇌ Hexanoyl Carnitine [cytosol]

16. Carnitine-propcarnitine carrier, peroxisomal
   L-Carnitine [cytosol] + Propionyl-carnitine [peroxisome/glyoxysome] ⇌ L-Carnitine [peroxisome/glyoxysome] + Propionyl-carnitine [cytosol]

17. Carnitine transport into peroxsiome
   L-Carnitine [cytosol] ⇌ L-Carnitine [peroxisome/glyoxysome]

18. COT Facilitated diffusion
   Octanoyl carnitine [peroxisome/glyoxysome] + L-Carnitine [cytosol] ⇌ Octanoyl carnitine [cytosol] + L-Carnitine [peroxisome/glyoxysome]

19. Facilitated diffusion
   L-Carnitine [cytosol] + L-Palmitoylcarnitine [peroxisome/glyoxysome] ⇌ L-Carnitine [peroxisome/glyoxysome] + L-Palmitoylcarnitine [cytosol]

20. Facilitated diffusion
   L-Carnitine [cytosol] + Linoleyl carnitine [peroxisome/glyoxysome] ⇌ L-Carnitine [peroxisome/glyoxysome] + Linoleyl carnitine [cytosol]

21. Facilitated diffusion
   Malonyl-Carnitin [cytosol] + L-Carnitine [peroxisome/glyoxysome] ⇌ Malonyl-Carnitin [peroxisome/glyoxysome] + L-Carnitine [cytosol]

22. Facilitated diffusion
   C20:4 carnitine [endoplasmic reticulum] + L-Carnitine [cytosol] ⇌ C20:4 carnitine [cytosol] + L-Carnitine [endoplasmic reticulum]

23. Acetate transport  peroxisomal
   Acetate [cytosol] ⇌ Acetate [peroxisome/glyoxysome]

24. Intracellular transport (peroxisome)
   Acyl-dihydroxyacetone phosphate [cytosol] ⇌ Acyl-dihydroxyacetone phosphate [peroxisome/glyoxysome]

25. Intracellular transport (peroxisome)
   Acyl-dihydroxyacetone phosphate [cytosol] ⇌ Acyl-dihydroxyacetone phosphate [peroxisome/glyoxysome]

26. ADP transporter, peroxisomal
   ADP [cytosol] ⇌ ADP [peroxisome/glyoxysome]

27. Fatty acid intracellular transport
   Adrenyl coenzyme A [cytosol] ⇌ Adrenyl coenzyme A [peroxisome/glyoxysome]

28. Alkyl glycerol phosphate transport
   1-alkyldihydroxyacetone phosphate [cytosol] ⇌ 1-alkyldihydroxyacetone phosphate [peroxisome/glyoxysome]

29. Alkyl glycerol phosphate transport
   1-alkyldihydroxyacetone phosphate [cytosol] ⇌ 1-alkyldihydroxyacetone phosphate [peroxisome/glyoxysome]

30. AKG transporter  peroxisome
   2-Oxoglutarate [cytosol] ⇌ 2-Oxoglutarate [peroxisome/glyoxysome]

31. Active transport
   2-Oxoglutarate [cytosol] + Isocitrate [peroxisome/glyoxysome] ⇌ 2-Oxoglutarate [peroxisome/glyoxysome] + Isocitrate [cytosol]

32. Citrateisocitrate antiport into peroxisome
   Citrate [cytosol] + Isocitrate [peroxisome/glyoxysome] ⇌ Citrate [peroxisome/glyoxysome] + Isocitrate [cytosol]

33. Citratemalate antiport into peroxisome
   Citrate [peroxisome/glyoxysome] + L-Malate [cytosol] ⇌ Citrate [cytosol] + L-Malate [peroxisome/glyoxysome]

34. Malateoxaloacetate shuttle
   L-Malate [peroxisome/glyoxysome] + Oxaloacetate [cytosol] ⇌ L-Malate [cytosol] + Oxaloacetate [peroxisome/glyoxysome]

35. Oxaloacetate transport, glycosomal
   Oxaloacetate [peroxisome/glyoxysome] ⇌ Oxaloacetate [cytosol]

36. Isocitrate shuttle
   Isocitrate [peroxisome/glyoxysome] ⇌ Isocitrate [cytosol]

37. AMP transporter, peroxisome
   AMP [cytosol] ⇌ AMP [peroxisome/glyoxysome]

38. Fatty acid intracellular transport
   Arachidyl coenzyme A [cytosol] ⇌ Arachidyl coenzyme A [peroxisome/glyoxysome]

39. Fatty acid intracellular transport
   C20:4-CoA [cytosol] ⇌ C20:4-CoA [peroxisome/glyoxysome]

40. ATP-binding Cassette (ABC) TCDB:3.A.1.203.3
   C20:4-CoA [cytosol] + ATP [cytosol] + H2O [cytosol] ⇌ ADP [cytosol] + C20:4-CoA [peroxisome/glyoxysome] + H+ [cytosol] + Phosphate [cytosol]

41. Transport of D-Arginine, Peroxisome
   D-Arginine [cytosol] ⇌ D-Arginine [peroxisome/glyoxysome]

42. Arginine transport
   L-Arginine [cytosol] ⇌ L-Arginine [peroxisome/glyoxysome]

43. L-asparagine transport glycosome
   L-Asparagine [cytosol] ⇌ L-Asparagine [peroxisome/glyoxysome]

44. D-aspartate transport, peroxisomal
   D-Aspartate [peroxisome/glyoxysome] ⇌ D-Aspartate [cytosol]

45. Aspartate glutamate peroxisomal shuttle
   L-Aspartate [cytosol] + L-Glutamate [peroxisome/glyoxysome] ⇌ L-Aspartate [peroxisome/glyoxysome] + L-Glutamate [cytosol]

46. AMPATP transporter  peroxisomal
   AMP [peroxisome/glyoxysome] + ATP [cytosol] + H+ [peroxisome/glyoxysome] ⇌ AMP [cytosol] + ATP [peroxisome/glyoxysome] + H+ [cytosol]

47. ADPATP transporter  peroxisomal
   ADP [peroxisome/glyoxysome] + ATP [cytosol] + H+ [peroxisome/glyoxysome] ⇌ ADP [cytosol] + ATP [peroxisome/glyoxysome] + H+ [cytosol]

48. ATP transporter, peroxisomal
   ATP [cytosol] ⇌ ATP [peroxisome/glyoxysome]

49. Transprot of Taurolithocholate, Peroxisomal
   Taurolithocholate [cytosol] ⇌ Taurolithocholate [peroxisome/glyoxysome]

50. Transport of Lithocholate, Intracellular
   Lithocholate [peroxisome/glyoxysome] ⇌ Lithocholate [cytosol]

51. Fatty acid intracellular transport
   Cervonyl coenzyme A [cytosol] ⇌ Cervonyl coenzyme A [peroxisome/glyoxysome]

52. Transport of dimethylnonanoylcarnitine from peroxisomes to cytosol
   4,8 dimethylnonanoyl carnitine [peroxisome/glyoxysome] ⇌ 4,8 dimethylnonanoyl carnitine [cytosol]

53. Fatty acid intracellular transport
   Clupanodonyl CoA [cytosol] ⇌ Clupanodonyl CoA [peroxisome/glyoxysome]

54. CO2 peroxisomal transport
   CO2 [cytosol] ⇌ CO2 [peroxisome/glyoxysome]

55. Coenzyme A transport, peroxisomal
   CoA [cytosol] ⇌ CoA [peroxisome/glyoxysome]

56. Carnitine transport peroxisome to mitochondria
   4,8 dimethylnonanoyl carnitine [peroxisome/glyoxysome] ⇌ 4,8 dimethylnonanoyl carnitine [mitochondria]

57. Cystathione peroxisomal transport
   L-Cystathionine [cytosol] ⇌ L-Cystathionine [peroxisome/glyoxysome]

58. Fatty acid intracellular transport
   Docosa-4,7,10,13,16-pentaenoyl coenzyme A [cytosol] ⇌ Docosa-4,7,10,13,16-pentaenoyl coenzyme A [peroxisome/glyoxysome]

59. Transport of docosapentenoylcoa into peroxisomes.
   ATP [cytosol] + Docosa-4,7,10,13,16-pentaenoyl coenzyme A [cytosol] + H2O [cytosol] ⇌ ADP [cytosol] + Docosa-4,7,10,13,16-pentaenoyl coenzyme A [peroxisome/glyoxysome] + H+ [cytosol] + Phosphate [cytosol]

60. Bile acid intracellular transport
   Chenodeoxyglycocholate [peroxisome/glyoxysome] ⇌ Chenodeoxyglycocholate [cytosol]

61. Lipid, flip-flop intracellular transport
   3alpha,7alpha-Dihydroxy-5beta-cholestanate [mitochondria] ⇌ 3alpha,7alpha-Dihydroxy-5beta-cholestanate [peroxisome/glyoxysome]

62. ATP-binding Cassette (ABC) TCDB:3.A.1.203.1
   ATP [cytosol] + 3alpha,7alpha-Dihydroxy-5beta-cholestanate [cytosol] + H2O [cytosol] ⇌ ADP [cytosol] + 3alpha,7alpha-Dihydroxy-5beta-cholestanate [peroxisome/glyoxysome] + H+ [cytosol] + Phosphate [cytosol]

63. Transport of 13-Docosenoylcoa into Peroxisomes
   ATP [cytosol] + 13-Docosenoyl Coenzyme A [cytosol] + H2O [cytosol] ⇌ ADP [cytosol] + 13-Docosenoyl Coenzyme A [peroxisome/glyoxysome] + H+ [cytosol] + Phosphate [cytosol]

64. Transport of behenoylcoa into peroxisomes
   ATP [cytosol] + Docosanoyl Coenzyme A [cytosol] + H2O [cytosol] ⇌ ADP [cytosol] + Docosanoyl Coenzyme A [peroxisome/glyoxysome] + H+ [cytosol] + Phosphate [cytosol]

65. L erythro 4 hydroxyglutamate peroxisomal transport via diffusion
   L erythro 4 Hydroxyglutamate [cytosol] ⇌ L erythro 4 Hydroxyglutamate [peroxisome/glyoxysome]

66. Ethanol transport via diffusion, glyoxysome
   Ethanol [cytosol] ⇌ Ethanol [peroxisome/glyoxysome]

67. Fatty acid peroxisomal transport
   Decanoate (n-C10:0) [cytosol] ⇌ Decanoate (n-C10:0) [peroxisome/glyoxysome]

68. Fatty acid peroxisomal transport
   Dodecanoate (n-C12:0) [cytosol] ⇌ Dodecanoate (n-C12:0) [peroxisome/glyoxysome]

69. Fatty acid peroxisomal transport via ABC system
   ATP [peroxisome/glyoxysome] + H2O [peroxisome/glyoxysome] + Tetradecanoyl-CoA (n-C14:0CoA) [cytosol] ⇌ ADP [peroxisome/glyoxysome] + H+ [peroxisome/glyoxysome] + Phosphate [peroxisome/glyoxysome] + Tetradecanoyl-CoA (n-C14:0CoA) [peroxisome/glyoxysome]

70. Fatty acid peroxisomal transport
   Tetradecanoate (n-C14:0) [cytosol] ⇌ Tetradecanoate (n-C14:0) [peroxisome/glyoxysome]

71. Fatty acid peroxisomal transport via ABC system
   ATP [peroxisome/glyoxysome] + H2O [peroxisome/glyoxysome] + Tetradecenoyl-CoA (n-C14:1CoA) [cytosol] ⇌ ADP [peroxisome/glyoxysome] + H+ [peroxisome/glyoxysome] + Phosphate [peroxisome/glyoxysome] + Tetradecenoyl-CoA (n-C14:1CoA) [peroxisome/glyoxysome]

72. Fatty acid peroxisomal transport
   Tetradecenoate (n-C14:1) [cytosol] ⇌ Tetradecenoate (n-C14:1) [peroxisome/glyoxysome]

73. Fatty acyl CoA peroxisomal transport via ABC system
   ATP [peroxisome/glyoxysome] + H2O [peroxisome/glyoxysome] + Palmitoyl-CoA (n-C16:0CoA) [cytosol] ⇌ ADP [peroxisome/glyoxysome] + H+ [peroxisome/glyoxysome] + Phosphate [peroxisome/glyoxysome] + Palmitoyl-CoA (n-C16:0CoA) [peroxisome/glyoxysome]

74. Fatty acyl-CoA peroxisomal transport via ABC system (16:0)
   ATP [cytosol] + H2O [cytosol] + Palmitoyl-CoA (n-C16:0CoA) [cytosol] ⇌ ADP [cytosol] + H+ [cytosol] + Phosphate [cytosol] + Palmitoyl-CoA (n-C16:0CoA) [peroxisome/glyoxysome]

75. Fatty acid intracellular transport
   Palmitoyl-CoA (n-C16:0CoA) [cytosol] ⇌ Palmitoyl-CoA (n-C16:0CoA) [peroxisome/glyoxysome]

76. Fatty acid peroxisomal transport
   Hexadecanoate (n-C16:0) [cytosol] ⇌ Hexadecanoate (n-C16:0) [peroxisome/glyoxysome]

77. ATP-binding Cassette (ABC) TCDB:3.A.1.203.3
   ATP [cytosol] + H2O [cytosol] + Hexadecanoate (n-C16:0) [cytosol] ⇌ ADP [cytosol] + H+ [cytosol] + Hexadecanoate (n-C16:0) [peroxisome/glyoxysome] + Phosphate [cytosol]

78. Fatty acyl CoA peroxisomal transport via ABC system
   ATP [peroxisome/glyoxysome] + H2O [peroxisome/glyoxysome] + Hexadecenoyl-CoA (n-C16:1CoA) [cytosol] ⇌ ADP [peroxisome/glyoxysome] + H+ [peroxisome/glyoxysome] + Hexadecenoyl-CoA (n-C16:1CoA) [peroxisome/glyoxysome] + Phosphate [peroxisome/glyoxysome]

79. Fatty acid peroxisomal transport
   Hexadecenoate (n-C16:1) [cytosol] ⇌ Hexadecenoate (n-C16:1) [peroxisome/glyoxysome]

80. Fatty acyl CoA transport via ABC system
   ATP [peroxisome/glyoxysome] + H2O [peroxisome/glyoxysome] + Stearoyl-CoA (n-C18:0CoA) [cytosol] ⇌ ADP [peroxisome/glyoxysome] + H+ [peroxisome/glyoxysome] + Phosphate [peroxisome/glyoxysome] + Stearoyl-CoA (n-C18:0CoA) [peroxisome/glyoxysome]

81. Transport of Stearoyl-CoA from cytosol to peroxisomes
   ATP [cytosol] + H2O [cytosol] + Stearoyl-CoA (n-C18:0CoA) [cytosol] ⇌ ADP [cytosol] + H+ [cytosol] + Phosphate [cytosol] + Stearoyl-CoA (n-C18:0CoA) [peroxisome/glyoxysome]

82. Fatty acid intracellular transport
   Stearoyl-CoA (n-C18:0CoA) [cytosol] ⇌ Stearoyl-CoA (n-C18:0CoA) [peroxisome/glyoxysome]

83. Fatty acyl CoA peroxisomal transport via ABC system
   ATP [peroxisome/glyoxysome] + H2O [peroxisome/glyoxysome] + Octadecenoyl-CoA (n-C18:1CoA) [cytosol] ⇌ ADP [peroxisome/glyoxysome] + H+ [peroxisome/glyoxysome] + Octadecenoyl-CoA (n-C18:1CoA) [peroxisome/glyoxysome] + Phosphate [peroxisome/glyoxysome]

84. Fatty acid intracellular transport
   Octadecenoyl-CoA (n-C18:1CoA) [cytosol] ⇌ Octadecenoyl-CoA (n-C18:1CoA) [peroxisome/glyoxysome]

85. Fatty acyl CoA peroxisomal transport via ABC system
   ATP [peroxisome/glyoxysome] + H2O [peroxisome/glyoxysome] + Octadecynoyl CoA n C182CoA C39H62N7O17P3S [cytosol] ⇌ ADP [peroxisome/glyoxysome] + H+ [peroxisome/glyoxysome] + Octadecynoyl CoA n C182CoA C39H62N7O17P3S [peroxisome/glyoxysome] + Phosphate [peroxisome/glyoxysome]

86. Fatty acid peroxisomal transport
   Tetracosanoate n C240 C24H47O2 [cytosol] ⇌ Tetracosanoate n C240 C24H47O2 [peroxisome/glyoxysome]

87. Fatty acid peroxisomal transport
   Hexacosanoate n C260 [cytosol] ⇌ Hexacosanoate n C260 [peroxisome/glyoxysome]

88. Fatty acid peroxisomal transport
   Octanoate (n-C8:0) [cytosol] ⇌ Octanoate (n-C8:0) [peroxisome/glyoxysome]

89. FADH2 transport, glyoxysome
   FADH2 [cytosol] ⇌ FADH2 [peroxisome/glyoxysome]

90. FAD transport by free diffusion, glyoxysome
   FAD [cytosol] ⇌ FAD [peroxisome/glyoxysome]

91. Formyl coa transport
   Formyl-CoA(4-) [peroxisome/glyoxysome] ⇌ Formyl-CoA(4-) [cytosol]

92. Lipid, flip-flop intracellular transport
   Farnesyl diphosphate [peroxisome/glyoxysome] ⇌ Farnesyl diphosphate [cytosol]

93. Lipid, flip-flop intracellular transport
   Farnesyl diphosphate [peroxisome/glyoxysome] ⇌ Farnesyl diphosphate [endoplasmic reticulum]

94. Bile acid intracellular transport
   Glycocholate [peroxisome/glyoxysome] ⇌ Glycocholate [cytosol]

95. Bile acid intracellular transport
   Glycochenodeoxycholate [peroxisome/glyoxysome] ⇌ Glycochenodeoxycholate [cytosol]

96. Glyoxylate transport  peroxisomal
   Glyoxylate [cytosol] ⇌ Glyoxylate [peroxisome/glyoxysome]

97. Glycerol phopshate free diffusion
   Glycerol 3-phosphate [peroxisome/glyoxysome] ⇌ Glycerol 3-phosphate [cytosol]

98. Glycolate transport, glyoxysome
   Glycolate [cytosol] ⇌ Glycolate [peroxisome/glyoxysome]

99. Glycine passive transport to peroxisome
   Glycine [cytosol] ⇌ Glycine [peroxisome/glyoxysome]

100. Gthox transport
   Oxidized glutathione [cytosol] ⇌ Oxidized glutathione [peroxisome/glyoxysome]

101. Gthrd transport
   Reduced glutathione [cytosol] ⇌ Reduced glutathione [peroxisome/glyoxysome]

102. Hydrogen peroxide transport via diffusion, glyoxysome
   Hydrogen peroxide [cytosol] ⇌ Hydrogen peroxide [peroxisome/glyoxysome]

103. H2O transport  peroxisomal
   H2O [cytosol] ⇌ H2O [peroxisome/glyoxysome]

104. Homocysteine peroxisomal transport via proton symport
   H+ [cytosol] + L-Homocysteine [cytosol] ⇌ H+ [peroxisome/glyoxysome] + L-Homocysteine [peroxisome/glyoxysome]

105. Hdd2coa intracellular transport
   Trans-Hexadec-2-enoyl-CoA [cytosol] ⇌ Trans-Hexadec-2-enoyl-CoA [peroxisome/glyoxysome]

106. Fatty acid intracellular transport
   Hexacosanoyl CoA n C260CoA [cytosol] ⇌ Hexacosanoyl CoA n C260CoA [peroxisome/glyoxysome]

107. Hydroxymethylglutaryl-CoA reversible peroxisomal transport
   Hydroxymethylglutaryl CoA [cytosol] ⇌ Hydroxymethylglutaryl CoA [peroxisome/glyoxysome]

108. HMR 1104
   Leukotriene B4(1-) [cytosol] ⇌ Leukotriene B4(1-) [peroxisome/glyoxysome]

109. HMR 1135
   W-carboxy leukotriene B4 [cytosol] ⇌ W-carboxy leukotriene B4 [peroxisome/glyoxysome]

110. HMR 1242
   20-COOH-10,11-dihydro-LTB4 [cytosol] ⇌ 20-COOH-10,11-dihydro-LTB4 [peroxisome/glyoxysome]

111. HMR 1283
   10,11-dihydro-12-epi-leukotriene B4 [cytosol] ⇌ 10,11-dihydro-12-epi-leukotriene B4 [peroxisome/glyoxysome]

112. HMR 1623
   3alpha,7alpha,12alpha-Trihydroxy-5beta-cholestanoate [cytosol] ⇌ 3alpha,7alpha,12alpha-Trihydroxy-5beta-cholestanoate [peroxisome/glyoxysome]

113. Lipid, flip-flop intracellular transport
   3alpha,7alpha,12alpha-Trihydroxy-5beta-cholestanoate [mitochondria] ⇌ 3alpha,7alpha,12alpha-Trihydroxy-5beta-cholestanoate [peroxisome/glyoxysome]

114. ATP-binding Cassette (ABC) TCDB:3.A.1.203.1
   ATP [cytosol] + H2O [cytosol] + 3alpha,7alpha,12alpha-Trihydroxy-5beta-cholestanoate [cytosol] ⇌ ADP [cytosol] + H+ [cytosol] + Phosphate [cytosol] + 3alpha,7alpha,12alpha-Trihydroxy-5beta-cholestanoate [peroxisome/glyoxysome]

115. 7Alpha-Hydroxycholest-4-En-3-One 12Alpha-Hydroxylase
   3alpha,7alpha,12alpha-Trihydroxy-5beta-cholestanoyl-CoA [cytosol] ⇌ 3alpha,7alpha,12alpha-Trihydroxy-5beta-cholestanoyl-CoA [peroxisome/glyoxysome]

116. Postulated transport reaction
   ATP [endoplasmic reticulum] + 3alpha,7alpha,12alpha-Trihydroxy-5beta-cholestanoyl-CoA [endoplasmic reticulum] + H2O [endoplasmic reticulum] ⇌ ADP [endoplasmic reticulum] + 3alpha,7alpha,12alpha-Trihydroxy-5beta-cholestanoyl-CoA [peroxisome/glyoxysome] + H+ [endoplasmic reticulum] + Phosphate [endoplasmic reticulum]

117. Cholate Coenzyme A Ligase
   Cholate c [peroxisome/glyoxysome] ⇌ Cholate c [cytosol]

118. HMR 1701
   3alpha,7alpha-Dihydroxy-5beta-cholestanoyl-CoA [cytosol] ⇌ 3alpha,7alpha-Dihydroxy-5beta-cholestanoyl-CoA [peroxisome/glyoxysome]

119. Postulated transport reaction
   ATP [endoplasmic reticulum] + 3alpha,7alpha-Dihydroxy-5beta-cholestanoyl-CoA [endoplasmic reticulum] + H2O [endoplasmic reticulum] ⇌ ADP [endoplasmic reticulum] + 3alpha,7alpha-Dihydroxy-5beta-cholestanoyl-CoA [peroxisome/glyoxysome] + H+ [endoplasmic reticulum] + Phosphate [endoplasmic reticulum]

120. HMR 1758
   25(R)Tetrahca Coenzyme A [cytosol] ⇌ 25(R)Tetrahca Coenzyme A [peroxisome/glyoxysome]

121. HMR 1759
   3,7,24Thca Coenzyme A [cytosol] ⇌ 3,7,24Thca Coenzyme A [peroxisome/glyoxysome]

122. HMR 3018
   Tricosanoyl Coenzyme A [cytosol] ⇌ Tricosanoyl Coenzyme A [peroxisome/glyoxysome]

123. HMR 3021
   All-cis-12,15,18,21-tetracosatetraenoyl-CoA [cytosol] ⇌ All-cis-12,15,18,21-tetracosatetraenoyl-CoA [peroxisome/glyoxysome]

124. HMR 3023
   17Z-Hexacosenoyl Coenzyme A [cytosol] ⇌ 17Z-Hexacosenoyl Coenzyme A [peroxisome/glyoxysome]

125. HMR 3106
   Acetyl-CoA [cytosol] ⇌ Acetyl-CoA [peroxisome/glyoxysome]

126. HMR 3478
   Phytanic acid [cytosol] ⇌ Phytanic acid [peroxisome/glyoxysome]

127. HMR 3867
   Formaldehyde [cytosol] ⇌ Formaldehyde [peroxisome/glyoxysome]

128. HMR 4790
   L-Alanine [cytosol] ⇌ L-Alanine [peroxisome/glyoxysome]

129. Hydroxypyruate transport, peroxisomal
   Hydroxypyruvate [cytosol] ⇌ Hydroxypyruvate [peroxisome/glyoxysome]

130. Hypoxanthine diffusion in peroxisome
   Hypoxanthine [cytosol] ⇌ Hypoxanthine [peroxisome/glyoxysome]

131. Transport of Hexanoate (N-C6:0), Peroxisome
   Hexanoate (n-C6:0) [peroxisome/glyoxysome] ⇌ Hexanoate (n-C6:0) [cytosol]

132. Transport of Hexanoate, Peroxisome
   Hexanoyl-CoA (n-C6:0CoA) [peroxisome/glyoxysome] ⇌ Hexanoyl-CoA (n-C6:0CoA) [cytosol]

133. H transporter, peroxisome
   H+ [cytosol] ⇌ H+ [peroxisome/glyoxysome]

134. Isopentenyl diphosphate transport (peroxisome)
   Isopentenyl diphosphate [peroxisome/glyoxysome] ⇌ Isopentenyl diphosphate [cytosol]

135. Lactate transport
   L-Lactate [peroxisome/glyoxysome] ⇌ L-Lactate [cytosol]

136. Major Facilitator(MFS) TCDB:2.A.1.13.1
   H+ [peroxisome/glyoxysome] + L-Lactate [peroxisome/glyoxysome] ⇌ H+ [cytosol] + L-Lactate [cytosol]

137. Transport of Lignocericyl Coenzyme A from Cytosol to Peroxisome.
   ATP [cytosol] + H2O [cytosol] + Tetracosanoyl CoA n C240CoA [cytosol] ⇌ ADP [cytosol] + H+ [cytosol] + Phosphate [cytosol] + Tetracosanoyl CoA n C240CoA [peroxisome/glyoxysome]

138. Fatty acid intracellular transport
   Tetracosanoyl CoA n C240CoA [cytosol] ⇌ Tetracosanoyl CoA n C240CoA [peroxisome/glyoxysome]

139. Fatty acid intracellular transport
   Lignocericyl coenzyme A [cytosol] ⇌ Lignocericyl coenzyme A [peroxisome/glyoxysome]

140. Lnlncgcoa peroxisomal transport
   Gamma-linolenoyl-CoA [peroxisome/glyoxysome] ⇌ Gamma-linolenoyl-CoA [cytosol]

141. Transport of L-Pipecolic Acid by Sodium Symport, Intracellular
   L-pipecolic acid; piperidine-2-carboxylic acid [cytosol] + Sodium [cytosol] ⇌ L-pipecolic acid; piperidine-2-carboxylic acid [peroxisome/glyoxysome] + Sodium [peroxisome/glyoxysome]

142. L-lysine transport, peroxisomal (irreversible)
   L-Lysine [cytosol] ⇌ L-Lysine [peroxisome/glyoxysome]

143. NADH transporter, peroxisome
   NADH [cytosol] ⇌ NADH [peroxisome/glyoxysome]

144. NADPH transport, glyoxysome
   NADPH [cytosol] ⇌ NADPH [peroxisome/glyoxysome]

145. NADP transport, glyoxysome
   NADP+ [peroxisome/glyoxysome] ⇌ NADP+ [cytosol]

146. NAD transporter, peroxisome
   NADH [peroxisome/glyoxysome] ⇌ NADH [cytosol]

147. Nad transport, glycosomal
   NAD+ [peroxisome/glyoxysome] ⇌ NAD+ [cytosol]

148. Sodium transport via diffusion (perioxisome)
   Sodium [cytosol] ⇌ Sodium [peroxisome/glyoxysome]

149. Ammonia peroxisomal transport
   Ammonium [cytosol] ⇌ Ammonium [peroxisome/glyoxysome]

150. NMN peroxisomal transport via proton symport
   H+ [cytosol] + NMN [cytosol] ⇌ H+ [peroxisome/glyoxysome] + NMN [peroxisome/glyoxysome]

151. Fatty acid intracellular transport
   Nervonyl coenzyme A [cytosol] ⇌ Nervonyl coenzyme A [peroxisome/glyoxysome]

152. Transport of nervonylcoa into peroxisomes
   ATP [cytosol] + H2O [cytosol] + Nervonyl coenzyme A [cytosol] ⇌ ADP [cytosol] + H+ [cytosol] + Nervonyl coenzyme A [peroxisome/glyoxysome] + Phosphate [cytosol]

153. Superoxide anion transport via diffusion (peroxisome)
   Superoxide anion [cytosol] ⇌ Superoxide anion [peroxisome/glyoxysome]

154. O2 transport glycosome
   O2 [cytosol] ⇌ O2 [peroxisome/glyoxysome]

155. Fatty acid intracellular transport
   Octanoyl-CoA (n-C8:0CoA) [cytosol] ⇌ Octanoyl-CoA (n-C8:0CoA) [peroxisome/glyoxysome]

156. Orn-L transport
   L Ornithine [peroxisome/glyoxysome] ⇌ L Ornithine [cytosol]

157. Oxalate transport out of peroxisome
   Oxalate [peroxisome/glyoxysome] ⇌ Oxalate [cytosol]

158. Phosphate peroxisomal transport via proton symport
   H+ [cytosol] + Phosphate [cytosol] ⇌ H+ [peroxisome/glyoxysome] + Phosphate [peroxisome/glyoxysome]

159. Diphosphate transporter, peroxisome
   Diphosphate [cytosol] ⇌ Diphosphate [peroxisome/glyoxysome]

160. Pristanal peroxisomal transport
   Pristanal c [peroxisome/glyoxysome] ⇌ Pristanal c [cytosol]

161. Prist peroxisomal transport
   Pristanic acid [peroxisome/glyoxysome] ⇌ Pristanic acid [cytosol]

162. L-ribulose transport glycosomal
   L-Ribulose [cytosol] ⇌ L-Ribulose [peroxisome/glyoxysome]

163. L-ribulose 5-phosphate transport glycosomal
   L-Ribulose 5-phosphate [cytosol] ⇌ L-Ribulose 5-phosphate [peroxisome/glyoxysome]

164. Fatty acid intracellular transport
   Rtotal c [cytosol] ⇌ Rtotal c [peroxisome/glyoxysome]

165. Sarcosine transport (peroxisomal)
   Sarcosine [cytosol] ⇌ Sarcosine [peroxisome/glyoxysome]

166. Transport of phytanoylcoa from cytosol to peroxisomes.
   ATP [cytosol] + H2O [cytosol] + Phytanoyl-CoA(4-) [cytosol] ⇌ ADP [cytosol] + H+ [cytosol] + Phytanoyl-CoA(4-) [peroxisome/glyoxysome] + Phosphate [cytosol]

167. Sterol carrier protein 2
   Phytanoyl-CoA(4-) [cytosol] ⇌ Phytanoyl-CoA(4-) [peroxisome/glyoxysome]

168. Sterol carrier protein 2
   4,8 dimethylnonanoyl-CoA [cytosol] ⇌ 4,8 dimethylnonanoyl-CoA [peroxisome/glyoxysome]

169. L-serine transport, peroxisomal
   L-Serine [cytosol] ⇌ L-Serine [peroxisome/glyoxysome]

170. Transport of stearidonylcoa into peroxisomes.
   ATP [cytosol] + H2O [cytosol] + Stearidonyl coenzyme A [cytosol] ⇌ ADP [cytosol] + H+ [cytosol] + Phosphate [cytosol] + Stearidonyl coenzyme A [peroxisome/glyoxysome]

171. Bile acid intracellular transport
   Taurocholic acid C26H45NO7S [peroxisome/glyoxysome] ⇌ Taurocholic acid C26H45NO7S [cytosol]

172. Bile acid intracellular transport
   Taurochenodeoxycholate [peroxisome/glyoxysome] ⇌ Taurochenodeoxycholate [cytosol]

173. Fatty acid intracellular transport
   Tetracosahexaenoyl coenzyme A [cytosol] ⇌ Tetracosahexaenoyl coenzyme A [peroxisome/glyoxysome]

174. Fatty acid intracellular transport
   Tetracosapentaenoyl coenzyme A, n-3 [cytosol] ⇌ Tetracosapentaenoyl coenzyme A, n-3 [peroxisome/glyoxysome]

175. Fatty acid intracellular transport
   Tetracosapentaenoyl coenzyme A, n-6 [cytosol] ⇌ Tetracosapentaenoyl coenzyme A, n-6 [peroxisome/glyoxysome]

176. Fatty acid intracellular transport
   Tetracosatetraenoyl coenzyme A [cytosol] ⇌ Tetracosatetraenoyl coenzyme A [peroxisome/glyoxysome]

177. 2,3,4,5-Tetrahydropyridine-2-carboxylate transport, peroxisomal
   2,3,4,5-Tetrahydropyridine-2-carboxylate [cytosol] ⇌ 2,3,4,5-Tetrahydropyridine-2-carboxylate [peroxisome/glyoxysome]

178. Fatty acid intracellular transport
   Timnodonyl coenzyme A [cytosol] ⇌ Timnodonyl coenzyme A [peroxisome/glyoxysome]

179. Oxidized thioredoxin peroxisomal transport via diffusion
   Oxidized thioredoxin [cytosol] ⇌ Oxidized thioredoxin [peroxisome/glyoxysome]

180. Reduced thioredoxin peroxisomal transport via diffusion
   Reduced thioredoxin [cytosol] ⇌ Reduced thioredoxin [peroxisome/glyoxysome]

181. Tyrosine peroxisomal transport via proton symport
   H+ [cytosol] + L-Tyrosine [cytosol] ⇌ H+ [peroxisome/glyoxysome] + L-Tyrosine [peroxisome/glyoxysome]

182. UDPgalactose glycosome transport
   UDPgalactose [cytosol] ⇌ UDPgalactose [peroxisome/glyoxysome]

183. UDPglucose glycosome transport
   UDPglucose [cytosol] ⇌ UDPglucose [peroxisome/glyoxysome]

184. Urate export from peroxisome
   Urate [peroxisome/glyoxysome] ⇌ Urate [cytosol]

185. Xanthine diffusion in peroxisome
   Xanthine [cytosol] ⇌ Xanthine [peroxisome/glyoxysome]

186. Neurotransmitter:Sodium Symporter (NSS) TCDB:2.A.22.3.3
   Taurine [cytosol] ⇌ Taurine [peroxisome/glyoxysome]

187. MCT 1 Transport reaction
   R Mevalonate [cytosol] ⇌ R Mevalonate [peroxisome/glyoxysome]

188. Postulated transport reaction
   Lanosterol [endoplasmic reticulum] ⇌ Lanosterol [peroxisome/glyoxysome]

189. Postulated transport reaction
   Chenodeoxycholoyl coenzyme a [peroxisome/glyoxysome] ⇌ Chenodeoxycholoyl coenzyme a [cytosol]

190. Postulated transport reaction
   Propanoyl-CoA [cytosol] ⇌ Propanoyl-CoA [peroxisome/glyoxysome]

191. ATP-binding Cassette (ABC) TCDB:3.A.1.203.3
   ATP [cytosol] + H2O [cytosol] + Propanoyl-CoA [cytosol] ⇌ ADP [cytosol] + H+ [cytosol] + Phosphate [cytosol] + Propanoyl-CoA [peroxisome/glyoxysome]

192. Free diffusion
   Dihydroxyacetone phosphate [cytosol] ⇌ Dihydroxyacetone phosphate [peroxisome/glyoxysome]

193. ATP-binding Cassette (ABC) TCDB:3.A.1.203.3
   Arachidonic acid [cytosol] + ATP [cytosol] + H2O [cytosol] ⇌ ADP [cytosol] + Arachidonic acid [peroxisome/glyoxysome] + H+ [cytosol] + Phosphate [cytosol]

194. ATP-binding Cassette (ABC) TCDB:3.A.1.203.3
   ATP [cytosol] + H2O [cytosol] + Linoleic coenzyme A [cytosol] ⇌ ADP [cytosol] + H+ [cytosol] + Linoleic coenzyme A [peroxisome/glyoxysome] + Phosphate [cytosol]

195. HMR 9179
   D-Ornithine [cytosol] ⇌ D-Ornithine [peroxisome/glyoxysome]

196. Transport of Ornithine, Peroxisomal
   H+ [cytosol] + D-Ornithine [peroxisome/glyoxysome] ⇌ H+ [peroxisome/glyoxysome] + D-Ornithine [cytosol]

197. Transport of pristanoylcoa from cytosol to peroxisomes.
   ATP [cytosol] + H2O [cytosol] + Pristanoyl-CoA; 2,6,10,14-tetramethylpentadecanoyl-CoA [cytosol] ⇌ ADP [cytosol] + H+ [cytosol] + Phosphate [cytosol] + Pristanoyl-CoA; 2,6,10,14-tetramethylpentadecanoyl-CoA [peroxisome/glyoxysome]

198. Pristcoa peroxisomal transport
   Pristanoyl-CoA; 2,6,10,14-tetramethylpentadecanoyl-CoA [peroxisome/glyoxysome] ⇌ Pristanoyl-CoA; 2,6,10,14-tetramethylpentadecanoyl-CoA [cytosol]

199. Postulated transport reaction
   Choloyl-CoA(4-) [peroxisome/glyoxysome] ⇌ Choloyl-CoA(4-) [cytosol]

200. ATP-binding Cassette (ABC) TCDB:3.A.1.203.3
   ATP [cytosol] + Choloyl-CoA(4-) [cytosol] + H2O [cytosol] ⇌ ADP [cytosol] + Choloyl-CoA(4-) [peroxisome/glyoxysome] + H+ [cytosol] + Phosphate [cytosol]

Subsystem: Transport, Peroxisomal